Organism: Saccharomyces cerevisiae
Category: Metabolite Pathway / Metabolic

Description:
The biosynthesis of cardiolipin (CL) begins in the endoplasmic reticulum. Glycerone phosphate interacts with an NADPH resulting in the release of NADP and glycerol 3-phosphate. Glycerol 3-phosphate reacts with glycerol-3-phosphate O-acyltransferase resulting in the release of 1-acyl-sn-glycerol 3-phosphate (lysophosphatidic acid or LysoPA). The resulting compound reacts with an acyl-CoA via lysophosphatidate acyltransferase, resulting in the release of a phosphatidic acid (PA or 1,2-diacyl-sn-glycerol 3-phosphate). Phosphatidic acid is transported to the mitochondrial outer membrane. Once in, it gets transported into the mitochondrial inner membrane. The phosphatidic acid reacts with cytidine triphosphate through a phosphatidate cytidyltransferase resulting in the release of a CDP-diacylglycerol (CDP-DG). The resulting compound reacts with a glycerol 3-phosphate through a CDP-diacylglycerol-glycerol-3-phosphate 3-phosphatidyltransferase resulting in the release of cytidine monophosphate and phosphatidylglycerophosphate (PGP). PGP reacts with phosphatidylglycerophosphatase GEP4 resulting in the release of phosphatidylglycerol (PG). PG reacts with a CDP-DG through a cardiolipin synthase resulting in the release of CL and cytidine monophosphate. Cardiolipin remodelling begins with the removal of an acyl chain to form 1-monolysocardiolipin (1-MLCL) via the lipase Cld1p. This is followed by the enzyme Taz1p transferring an acyl chain from a phospholipid (e.g. phosphatidylcholine) to reform cardiolipin.

Reactions and transport:
1. Hydrogen Ion + Glycerone phosphate + NADPH => NADP + Glycerol 3-phosphate
2. (2E)-Hexadecenoyl-CoA + Glycerol 3-phosphate => Coenzyme A + 1-palmitoylglycerol 3-phosphate; enzyme: Glycerol-3-phosphate O-acyltransferase (GPT2, SCT1)
3. Palmityl-CoA + 1-palmitoylglycerol 3-phosphate => Coenzyme A + PA(12:0/16:1(9Z)); enzyme: oleoyl-CoA: lysophosphatidate acyltransferase (LOA1, ALE1, TGL4, SLC1, TGL5)
4. Transport: PA(12:0/16:1(9Z)) [Endoplasmic Reticulum] => PA(12:0/16:1(9Z)) [Mitochondrial Outer Membrane]; transporter: ERMES COMPLEX (MMM1, MDM12, MDM10, MDM34)
5. Transport: PA(12:0/16:1(9Z)) [Mitochondrial Outer Membrane] => PA(12:0/16:1(9Z)) [Inner Membrane]; transporter: Ups1/Mdm35p heterodimer (UPS1, MDM35)
6. PA(12:0/16:1(9Z)) + Cytidine triphosphate + Hydrogen Ion => CDP-DG(12:0/16:1(9Z)) + Pyrophosphate; enzyme: Phosphatidate cytidylyltransferase (CDS1, TAM41); EC 2.7.7.41
7. CDP-DG(12:0/16:1(9Z)) + Glycerol 3-phosphate => Cytidine monophosphate + PGP(16:0/16:0) + Hydrogen Ion; enzyme: CDP-diacylglycerol--glycerol-3-phosphate 3-phosphatidyltransferase (PGS1); EC 2.7.8.5
8. Water + PGP(16:0/16:0) => PG(16:0/16:0) + Phosphate; enzyme: Phosphatidylglycerophosphatase GEP4, mitochondrial (GEP4); EC 3.1.3.27
9. CDP-DG(16:1(9Z)/20:0) + PG(16:0/16:0) => Cytidine monophosphate + CL(12:0/16:1(9Z)/16:1(9Z)/20:0) + Hydrogen Ion; enzyme: Cardiolipin synthase (CMP-forming) (CRD1); EC 2.7.8.41
10. CL(12:0/16:1(9Z)/16:1(9Z)/20:0) => CL(12:0/16:1(9Z)/16:1(9Z)/20:0) (the change is not specified)
11. CL(12:0/16:1(9Z)/16:1(9Z)/20:0) => 1-MLCL(0:0/12:0/16:1(9Z)/16:1(9Z)); enzyme: lipase Cldp1 (CENPK1137D_3078)
12. 1-MLCL(0:0/12:0/16:1(9Z)/16:1(9Z)) => 2-MLCL(12:0/16:1(9Z)/16:1(9Z)/0:0)
13. 2-MLCL(12:0/16:1(9Z)/16:1(9Z)/0:0) => 2-MLCL(12:0/16:1(9Z)/16:1(9Z)/0:0) (the change is not specified)
14. 2-MLCL(12:0/16:1(9Z)/16:1(9Z)/0:0) => CL(12:0/16:1(9Z)/16:1(9Z)/20:0); enzyme: transacylase Taz1p (CENPK1137D_1833)

Proteins:
Glycerol-3-phosphate O-acyltransferase 2 (GPT2, P36148); Glycerol-3-phosphate O-acyltransferase 1 (SCT1, P32784); acyl-CoA:lyso-phospholipid acyltransferase (ALE1, Q08548); Probable 1-acyl-sn-glycerol-3-phosphate acyltransferase (SLC1, P33333); Lipase 4 (TGL4, P36165); Lysophosphatidic acid:oleoyl-CoA acyltransferase 1 (LOA1, Q06508); Lipase 5 (TGL5, Q12043); CDP-diacylglycerol--glycerol-3-phosphate 3-phosphatidyltransferase (PGS1, P25578); Phosphatidate cytidylyltransferase, mitochondrial (TAM41, P53230); Phosphatidylglycerophosphatase GEP4, mitochondrial (GEP4, P38812); Protein UPS1, mitochondrial (UPS1, Q05776); Mitochondrial distribution and morphology protein 34 (MDM34, P53083); Phosphatidate cytidylyltransferase (CDS1, P38221); Mitochondrial distribution and morphology protein 35 (MDM35, O60200); Maintenance of mitochondrial morphology protein 1 (MMM1, P41800); Mitochondrial distribution and morphology protein 10 (MDM10, P18409); Mitochondrial distribution and morphology protein 12 (MDM12, Q92328); Cardiolipin synthase (CMP-forming) (CRD1, Q07560); lipase Cldp1 (CENPK1137D_3078, N1P9W4); transacylase Taz1p (CENPK1137D_1833, N1NWI7)

Metabolites:
(2E)-Hexadecenoyl-CoA; 1-MLCL(0:0/12:0/16:1(9Z)/16:1(9Z)); 1-palmitoylglycerol 3-phosphate; 2-MLCL(12:0/16:1(9Z)/16:1(9Z)/0:0); CDP-DG(12:0/16:1(9Z)); CDP-DG(16:1(9Z)/20:0); CL(12:0/16:1(9Z)/16:1(9Z)/20:0); Coenzyme A; Cytidine monophosphate; Cytidine triphosphate; Glycerol 3-phosphate; Glycerone phosphate; Hydrogen Ion; NADP; NADPH; PA(12:0/16:1(9Z)); PG(16:0/16:0); PGP(16:0/16:0); Palmityl-CoA; Phosphate; Pyrophosphate; Water

References:
PMID 8196651, PMID 7961476, PMID 15210723, PMID 7476212, PMID 8789261, PMID 9169874, PMID 11544256, PMID 8196765, PMID 24374639, PMID 7608137, PMID 1332308, PMID 8972579, PMID 8203164

Pathway: Cardiolipin Biosynthesis CL(12:0/16:1(9Z)/16:1(9Z)/20:0) (SMP0006630, PW007428)